Cardiolipin Biosynthesis CL(16:0/16:0/20:0/20:1(13Z)) (SMP0080932, PW081948)

Organism: Arabidopsis thaliana
Category: Metabolic

Summary:
Cardiolipin (CL) is an important component of the inner mitochondrial membrane, and it is essential for the optimal function of numerous enzymes that are involved in mitochondrial energy metabolism (Wikipedia). Cardiolipin biosynthesis occurs mainly in the mitochondria. All membrane-localized enzymes are coloured dark green in the image. First, dihydroxyacetone phosphate (or glycerone phosphate) from glycolysis is used by the chloroplastic enzyme glycerol-3-phosphate dehydrogenase [NAD(+)] to synthesize sn-glycerol 3-phosphate. Second, the mitochondrial enzyme glycerol-3-phosphate acyltransferase esterifies an acyl-group to the sn-1 position of sn-glycerol 3-phosphate to form 1-acyl-sn-glycerol 3-phosphate (lysophosphatidic acid or LPA). Third, the enzyme 1-acyl-sn-glycerol-3-phosphate acyltransferase converts LPA into phosphatidic acid (PA or 1,2-diacyl-sn-glycerol 3-phosphate) by esterifying an acyl-group to the sn-2 position of the glycerol backbone. PA is then transferred to the inner mitochondrial membrane to continue cardiolipin synthesis. Fourth, magnesium-dependent phosphatidate cytidylyltransferase catalyzes the conversion of PA into CDP-diacylglycerol. Fifth, CDP-diacylglycerol--glycerol-3-phosphate 3-phosphatidyltransferase synthesizes phosphatidylglycerophosphate (PGP). Sixth, phosphatidylglycerophosphatase and protein-tyrosine phosphatase dephosphorylates PGP to form phosphatidylglycerol (PG). Last, cardiolipin synthase catalyzes the synthesis of cardiolipin by transferring a phosphatidyl group from a second CDP-diacylglycerol to PG. It requires a divalent metal cation cofactor.

Reactions and transport:
1. NADH + Dihydroxyacetone phosphate + Hydrogen Ion => NAD + Glycerol 3-phosphate; catalyst: Glycerol-3-phosphate dehydrogenase [NAD(+)], chloroplastic (DHAPRD)
2. Palmityl-CoA + Glycerol 3-phosphate => Coenzyme A + LPA(16:0/0:0); catalyst: glycerol-3-phosphate acyltransferase 1 (GPAT1)
3. Palmityl-CoA + LPA(16:0/0:0) => Coenzyme A + PA(16:0/16:0); catalyst: 1-acyl-sn-glycerol-3-phosphate acyltransferase 3 (LPAT3)
4. Transport: PA(16:0/16:0) [Mitochondrial Outer Membrane] => PA(16:0/16:0) [Mitochondrial Inner Membrane]
5. Cytidine triphosphate + PA(16:0/16:0) => Pyrophosphate + CDP-DG(16:0/16:0); catalyst: Phosphatidate cytidylyltransferase 1 (CDS1); EC 2.7.7.41
6. Glycerol 3-phosphate + CDP-DG(16:0/16:0) => Cytidine monophosphate + PGP(16:0/16:0); catalyst: CDP-diacylglycerol--glycerol-3-phosphate 3-phosphatidyltransferase 1, chloroplastic (PGP1); EC 2.7.8.5
7. Water + PGP(16:0/16:0) => PG(16:0/16:0) + Phosphate; catalyst: Putative dual specificity protein phosphatase DSP8 (AT2G35680)
8. PG(16:0/16:0) + CDP-DG(20:0/20:1(13Z)) => Cytidine monophosphate + CL(16:0/16:0/20:0/20:1(13Z)); catalyst: Cardiolipin synthase (CMP-forming), mitochondrial (CLS)

Linked pathways:
Glycolysis via Dihydroxyacetone phosphate

Proteins:
Cardiolipin synthase (CMP-forming), mitochondrial (CLS, Q93YW7); Phosphatidate cytidylyltransferase 1 (CDS1, O04928); 1-acyl-sn-glycerol-3-phosphate acyltransferase 3 (LPAT3, Q9SYC8); Putative dual specificity protein phosphatase DSP8 (AT2G35680, Q9ZQP1); glycerol-3-phosphate acyltransferase 1 (GPAT1, Q9SHJ5); CDP-diacylglycerol--glycerol-3-phosphate 3-phosphatidyltransferase 1, chloroplastic (PGP1, O80952); Glycerol-3-phosphate dehydrogenase [NAD(+)] 1, chloroplastic (DHAPRD, Q9SCX9)

Metabolites:
CDP-DG(16:0/16:0); CDP-DG(20:0/20:1(13Z)); CL(16:0/16:0/20:0/20:1(13Z)); Coenzyme A; Cytidine monophosphate; Cytidine triphosphate; Dihydroxyacetone phosphate; Glycerol 3-phosphate; Hydrogen Ion; LPA(16:0/0:0); NAD; NADH; PA(16:0/16:0); PG(16:0/16:0); PGP(16:0/16:0); Palmityl-CoA; Phosphate; Pyrophosphate; Water